Organism: Homo sapiens
Category: Metabolic

Summary:
A triglyceride (TG, triacylglycerol, TAG, or triacylglyceride) is an ester derived from glycerol and three fatty acids. Triglycerides are the main constituents of body fat in humans and other animals, as well as vegetable fat. They are also present in the blood to enable the bidirectional transference of adipose fat and blood glucose from the liver, and are a major component of human skin oils. (Wikipedia) De novo biosynthesis of triglycerides is also known as the phosphatidic acid pathway, and it is mainly associated with the liver and adipose tissue. All membrane-localized enzymes are coloured dark green in the image. First, dihydroxyacetone phosphate (or glycerone phosphate) from glycolysis is used by the cytosolic enzyme glycerol-3-phosphate dehydrogenase [NAD(+)] to synthesize sn-glycerol 3-phosphate. Second, the mitochondrial outer membrane enzyme glycerol-3-phosphate acyltransferase esterifies an acyl-group to the sn-1 position of sn-glycerol 3-phosphate to form 1-acyl-sn-glycerol 3-phosphate (lysophosphatidic acid or LPA). The next three steps are localized to the endoplasmic reticulum membrane. The enzyme 1-acyl-sn-glycerol-3-phosphate acyltransferase converts LPA into phosphatidic acid (1,2-diacyl-sn-glycerol 3-phosphate) by esterifying an acyl-group to the sn-2 position of the glycerol backbone. Next, magnesium-dependent phosphatidate phosphatase catalyzes the conversion of phosphatidic acid into diacylglycerol. Last, the enzyme diacylglycerol O-acyltransferase synthesizes triacylglycerol from diacylglycerol and a fatty acyl-CoA.

Proteins:
Glycerol-3-phosphate acyltransferase 1, mitochondrial (GPAM, Q9HCL2); Glycerol-3-phosphate dehydrogenase [NAD(+)], cytoplasmic (GPD1, P21695); 1-acyl-sn-glycerol-3-phosphate acyltransferase alpha (AGPAT1, Q99943); Diacylglycerol O-acyltransferase 1 (DGAT1, O75907); Phosphatidate phosphatase LPIN1 (LPIN1, Q14693)

Metabolites:
Coenzyme A; DG(20:1(11Z)/24:0/0:0); Dihydroxyacetone phosphate; Eicosatetraenoyl-CoA; Glycerol 3-phosphate; Gondoyl-CoA; Hydrogen Ion; LPA(20:1(11Z)/0:0); NAD; NADH; PA(20:1(11Z)/24:0); Phosphate; TG(20:1(11Z)/24:0/20:4(8Z,11Z,14Z,17Z)); Tetracosanoyl-CoA; Water

Steps:
1. NADH + Dihydroxyacetone phosphate + Hydrogen Ion => NAD + Glycerol 3-phosphate; enzyme: Glycerol-3-phosphate dehydrogenase [NAD(+)], cytoplasmic (GPD1)
2. Gondoyl-CoA + Glycerol 3-phosphate => Coenzyme A + LPA(20:1(11Z)/0:0); enzyme: Glycerol-3-phosphate acyltransferase 1, mitochondrial (GPAM)
3. Tetracosanoyl-CoA + LPA(20:1(11Z)/0:0) => Coenzyme A + PA(20:1(11Z)/24:0); enzyme: 1-acyl-sn-glycerol-3-phosphate acyltransferase alpha (AGPAT1)
4. Water + PA(20:1(11Z)/24:0) => DG(20:1(11Z)/24:0/0:0) + Phosphate; enzyme: Phosphatidate phosphatase LPIN1 (LPIN1)
5. DG(20:1(11Z)/24:0/0:0) + Eicosatetraenoyl-CoA => Coenzyme A + TG(20:1(11Z)/24:0/20:4(8Z,11Z,14Z,17Z)); enzyme: Diacylglycerol O-acyltransferase 1 (DGAT1)

Linked pathways:
Glycolysis via Dihydroxyacetone phosphate

References:
PMID 18238778, PMID 21873652, PMID 16214399, PMID 8944226, PMID 24549054, PMID 7772607, PMID 14702039, PMID 17974005

Pathway: De Novo Triacylglycerol Biosynthesis TG(20:1(11Z)/24:0/20:4(8Z,11Z,14Z,17Z)) (SMP0022673, PW023548)